A KEGG organism pathway
Organism: Dyella terrae (Prokaryotes > Bacteria > other Gammaproteobacteria > Dyella) (part 5 of 8)
Genes are placed on KEGG's reference pathway by orthology. The organism may not use every step.

Reaction sequence 67 (genes listed for only part of it):
(1) D-Erythrose 4-phosphate <=> 4-Phospho-D-erythronate. Reaction R01825. No gene is listed for this step.
(2) 4-Phospho-D-erythronate <=> 2-Oxo-3-hydroxy-4-phosphobutanoate. Reaction R04210. No gene is listed for this step.
(3) 2-Oxo-3-hydroxy-4-phosphobutanoate <=> O-Phospho-4-hydroxy-L-threonine. O-Phospho-4-hydroxy-L-threonine + 2-Oxoglutarate <=> 2-Oxo-3-hydroxy-4-phosphobutanoate + L-Glutamate (R05085, EC 2.6.1.52). Catalysed by phosphoserine aminotransferase: DYST_00420.
(4) O-Phospho-4-hydroxy-L-threonine <=> 2-Amino-3-oxo-4-phosphonooxybutyrate. O-Phospho-4-hydroxy-L-threonine + NAD+ <=> 2-Amino-3-oxo-4-phosphonooxybutyrate + NADH + H+ (R05681, EC 1.1.1.262). Catalysed by 4-hydroxythreonine-4-phosphate dehydrogenase: DYST_03908.
(5) 2-Amino-3-oxo-4-phosphonooxybutyrate <=> 3-Amino-2-oxopropyl phosphate. 2-Amino-3-oxo-4-phosphonooxybutyrate <=> 3-Amino-2-oxopropyl phosphate + CO2 (R07406, EC 1.1.1.262). Catalysed by 4-hydroxythreonine-4-phosphate dehydrogenase: DYST_03908.
(6) 3-Amino-2-oxopropyl phosphate <=> Pyridoxine phosphate. 3-Amino-2-oxopropyl phosphate + 1-Deoxy-D-xylulose 5-phosphate <=> Pyridoxine phosphate + Orthophosphate + 2 H2O (R05838, EC 2.6.99.2). Catalysed by pyridoxine 5-phosphate synthase: DYST_03082.
(7) Pyridoxine phosphate <=> Pyridoxal phosphate. Pyridoxine phosphate + Oxygen <=> Hydrogen peroxide + Pyridoxal phosphate (R00278, EC 1.4.3.5). Catalysed by pyridoxamine 5'-phosphate oxidase: DYST_04278.

Reaction sequence 68 (genes listed for only part of it):
(1) Acetyl-CoA <=> Acetoacetyl-CoA. Reaction R00238 (DYST_00464, DYST_01089, DYST_01616, DYST_02999, DYST_00438), as in step 28 of reaction sequence 2.
(2) Acetoacetyl-CoA + Acetyl-CoA <=> (S)-3-Hydroxy-3-methylglutaryl-CoA. Reaction R01978. No gene is listed for this step.
(3) (S)-3-Hydroxy-3-methylglutaryl-CoA <=> Acetoacetate + Acetyl-CoA. Reaction R01360 (DYST_01651), as in step 8 of reaction sequence 15.
(4) Acetoacetate <=> (R)-3-Hydroxybutanoate. (R)-3-Hydroxybutanoate + NAD+ <=> Acetoacetate + NADH + H+ (R01361, EC 1.1.1.30). Catalysed by 3-hydroxybutyrate dehydrogenase: DYST_02989.
(5) From the product of step 3: Acetoacetate <=> Acetone. Acetoacetate <=> Acetone + CO2 (R01366, EC 4.1.1.4). Catalysed by acetoacetate decarboxylase: DYST_02988.

Reaction sequence 69 (genes listed for only part of it):
(1) AMP <=> IMP. Reaction R00181. No gene is listed for this step.
(2) IMP <=> Inosine. IMP + H2O <=> Inosine + Orthophosphate (R01126, EC 3.1.3.5). Catalysed by 5'-nucleotidase: DYST_01467; 5'/3'-nucleotidase: DYST_01025.
(3) From the substrate of step 1: AMP <=> Adenosine. AMP + H2O <=> Adenosine + Orthophosphate (R00183, EC 3.1.3.5). Catalysed by 5'-nucleotidase: DYST_01467; 5'/3'-nucleotidase: DYST_01025.
(4) Adenosine <=> Inosine. Adenosine + H2O <=> Inosine + Ammonia (R01560, EC 3.5.4.4). Catalysed by purine-nucleoside/S-methyl-5'-thioadenosine phosphorylase / adenosine deaminase: DYST_03997.
(5) Inosine <=> Hypoxanthine. Inosine + Orthophosphate <=> Hypoxanthine + alpha-D-Ribose 1-phosphate (R01863, EC 2.4.2.1). Catalysed by purine-nucleoside/S-methyl-5'-thioadenosine phosphorylase / adenosine deaminase: DYST_03997.
(6) Hypoxanthine <=> Xanthine. Reaction R01768 or R01769. No gene is listed for this step.
(7) Xanthine <=> Urate. Reaction R02103 or R02107. No gene is listed for this step.

Reaction sequence 70 (genes listed for only part of it):
(1) Tetrahydrofolate <=> 5,10-Methylenetetrahydrofolate. 5,10-Methylenetetrahydrofolate + Glycine + H2O <=> Tetrahydrofolate + L-Serine (R00945, EC 2.1.2.1). Catalysed by glycine hydroxymethyltransferase: DYST_04219.
(2) 5,10-Methylenetetrahydrofolate <=> 5,10-Methenyltetrahydrofolate. 5,10-Methylenetetrahydrofolate + NADP+ <=> 5,10-Methenyltetrahydrofolate + NADPH (R01220, EC 1.5.1.5). Catalysed by methylenetetrahydrofolate dehydrogenase (NADP+) / methenyltetrahydrofolate cyclohydrolase: DYST_00451.
(3) 5,10-Methenyltetrahydrofolate <=> 10-Formyltetrahydrofolate. 5,10-Methenyltetrahydrofolate + H2O <=> 10-Formyltetrahydrofolate + H+ (R01655, EC 3.5.4.9). Catalysed by methylenetetrahydrofolate dehydrogenase (NADP+) / methenyltetrahydrofolate cyclohydrolase: DYST_00451.
(4) 10-Formyltetrahydrofolate <=> Tetrahydrofolate. Reaction R00943. No gene is listed for this step.

Reaction sequence 71 (genes listed for only part of it):
(1) Pyruvate <=> (R)-2-Methylmalate. Reaction R07399. No gene is listed for this step.
(2) (R)-2-Methylmalate <=> 2-Methylmaleate. (R)-2-Methylmalate <=> 2-Methylmaleate + H2O (R03896, EC 4.2.1.35). Catalysed by 3-isopropylmalate/(R)-2-methylmalate dehydratase large subunit: DYST_02892; 3-isopropylmalate/(R)-2-methylmalate dehydratase small subunit: DYST_02893.
(3) 2-Methylmaleate <=> D-erythro-3-Methylmalate. 2-Methylmaleate + H2O <=> D-erythro-3-Methylmalate (R03898, EC 4.2.1.35). Catalysed by 3-isopropylmalate/(R)-2-methylmalate dehydratase large subunit: DYST_02892; 3-isopropylmalate/(R)-2-methylmalate dehydratase small subunit: DYST_02893.
(4) D-erythro-3-Methylmalate <=> 2-Oxobutanoate. 2-Oxobutanoate + CO2 + NADH + H+ <=> D-erythro-3-Methylmalate + NAD+ (R00994, EC 1.1.1.85). Catalysed by 3-isopropylmalate dehydrogenase: DYST_02894.

Reaction sequence 72 (genes listed for only part of it):
(1) 5-(2-Hydroxyethyl)-4-methylthiazole <=> 4-Methyl-5-(2-phosphooxyethyl)thiazole. Reaction R04448. No gene is listed for this step.
(2) New starting compound: 4-Amino-5-hydroxymethyl-2-methylpyrimidine <=> 4-Amino-2-methyl-5-(phosphooxymethyl)pyrimidine. ATP + 4-Amino-5-hydroxymethyl-2-methylpyrimidine <=> ADP + 4-Amino-2-methyl-5-(phosphooxymethyl)pyrimidine (R03471, EC 2.7.1.49). Catalysed by hydroxymethylpyrimidine/phosphomethylpyrimidine kinase: DYST_04608.
(3) 4-Amino-2-methyl-5-(phosphooxymethyl)pyrimidine <=> 4-Amino-5-hydroxymethyl-2-methylpyrimidine diphosphate. Reaction R04509 (DYST_04608), as in step 7 of reaction sequence 66.
(4) 4-Amino-5-hydroxymethyl-2-methylpyrimidine diphosphate + 4-Methyl-5-(2-phosphooxyethyl)thiazole <=> Thiamin monophosphate. 4-Amino-5-hydroxymethyl-2-methylpyrimidine diphosphate + 4-Methyl-5-(2-phosphooxyethyl)thiazole <=> Diphosphate + Thiamin monophosphate (R03223, EC 2.5.1.3). Catalysed by thiamine-phosphate pyrophosphorylase: DYST_02403.

Reaction sequence 73 (genes listed for only part of it):
(1) 3-Phospho-D-glycerate <=> 3-Phosphonooxypyruvate. 3-Phospho-D-glycerate + NAD+ <=> 3-Phosphonooxypyruvate + NADH + H+ (R01513, EC 1.1.1.95). Catalysed by D-3-phosphoglycerate dehydrogenase / 2-oxoglutarate reductase: DYST_01923.
(2) 3-Phosphonooxypyruvate <=> O-Phospho-L-serine. O-Phospho-L-serine + 2-Oxoglutarate <=> 3-Phosphonooxypyruvate + L-Glutamate (R04173, EC 2.6.1.52). Catalysed by phosphoserine aminotransferase: DYST_00420.
(3) O-Phospho-L-serine <=> L-Serine. Reaction R00582. No gene is listed for this step.

Reaction sequence 74 (genes listed for only part of it):
(1) Triacylglycerol <=> 1,2-Diacyl-sn-glycerol. Triacylglycerol + H2O <=> 1,2-Diacyl-sn-glycerol + Fatty acid (R02250, EC 3.1.1.3). Catalysed by triacylglycerol lipase: DYST_00265.
(2) 1,2-Diacyl-sn-glycerol <=> 1-Acylglycerol. 1,2-Diacyl-sn-glycerol + H2O <=> 1-Acylglycerol + Fatty acid (R02687, EC 3.1.1.3). Catalysed by triacylglycerol lipase: DYST_00265.
(3) 1-Acylglycerol <=> Glycerol. Reaction R01351. No gene is listed for this step.

Reaction sequence 75 (genes listed for only part of it):
(1) D-Galactose <=> alpha-D-Galactose (R10619, EC 5.1.3.3). Catalysed by aldose 1-epimerase: DYST_00571, DYST_02941.
(2) alpha-D-Galactose <=> alpha-D-Galactose 1-phosphate. Reaction R01092. No gene is listed for this step.
(3) alpha-D-Galactose 1-phosphate + UDP-glucose <=> UDP-alpha-D-galactose + D-Glucose 1-phosphate. Reaction R00955. No gene is listed for this step.
(4) UDP-alpha-D-galactose <=> UDP-glucose. UDP-glucose <=> UDP-alpha-D-galactose (R00291, EC 5.1.3.2). Catalysed by UDP-glucose 4-epimerase: DYST_00945, DYST_02218, DYST_02585, DYST_03208.

Reaction sequence 76 (genes listed for only part of it):
(1) GMP <=> Guanosine. GMP + H2O <=> Guanosine + Orthophosphate (R01227, EC 3.1.3.5). Catalysed by 5'-nucleotidase: DYST_01467; 5'/3'-nucleotidase: DYST_01025.
(2) Guanosine <=> Guanine. Guanosine + Orthophosphate <=> Guanine + alpha-D-Ribose 1-phosphate (R02147, EC 2.4.2.1). Catalysed by purine-nucleoside/S-methyl-5'-thioadenosine phosphorylase / adenosine deaminase: DYST_03997.
(3) Guanine <=> Xanthine. Reaction R01676. No gene is listed for this step.
(4) Xanthine <=> Urate. Reaction R02103 or R02107. No gene is listed for this step.

Reaction sequence 77 (genes listed for only part of it):
(1) UDP-N-acetyl-alpha-D-glucosamine <=> UDP-N-acetyl-2-amino-2-deoxy-D-glucuronate. UDP-N-acetyl-alpha-D-glucosamine + 2 NAD+ + H2O <=> UDP-N-acetyl-2-amino-2-deoxy-D-glucuronate + 2 NADH + 2 H+ (R00421, EC 1.1.1.136). Catalysed by UDP-N-acetyl-D-glucosamine/UDP-N-acetyl-D-galactosamine dehydrogenase: DYST_00917.
(2) UDP-N-acetyl-2-amino-2-deoxy-D-glucuronate <=> UDP-N-acetyl-D-galactosaminuronic acid. Reaction R08706. No gene is listed for this step.
(3) From the substrate of step 1: UDP-N-acetyl-alpha-D-glucosamine <=> UDP-N-acetyl-D-galactosamine. Reaction R00418. No gene is listed for this step.
(4) UDP-N-acetyl-D-galactosamine <=> UDP-N-acetyl-D-galactosaminuronic acid. UDP-N-acetyl-D-galactosamine + 2 NAD+ + H2O <=> UDP-N-acetyl-D-galactosaminuronic acid + 2 NADH + 2 H+ (R06894, EC 1.1.1.-). Catalysed by UDP-N-acetyl-D-glucosamine/UDP-N-acetyl-D-galactosamine dehydrogenase: DYST_00917.

Further reactions:
* 3-Oxopropanoate <=> 3-Hydroxypropanoate. 3-Hydroxypropanoate + NADP+ <=> 3-Oxopropanoate + NADPH + H+ (R09289, EC 1.1.1.-). Catalysed by 3-hydroxypropanoate dehydrogenase: DYST_02445.
* 3-Hydroxypropionyl-CoA <=> Propenoyl-CoA. 3-Hydroxypropionyl-CoA <=> Propenoyl-CoA + H2O (R03045, EC 4.2.1.17). Catalysed by 3-hydroxyacyl-CoA dehydrogenase / enoyl-CoA hydratase / 3-hydroxybutyryl-CoA epimerase: DYST_00877.
* Propenoyl-CoA <=> Propanoyl-CoA. Propanoyl-CoA + NADP+ <=> Propenoyl-CoA + NADPH + H+ (R00919, EC 1.3.1.-). Catalysed by acrylyl-CoA reductase (NADPH): DYST_00020.
* trans,trans-Farnesyl diphosphate <=> Presqualene diphosphate. 2 trans,trans-Farnesyl diphosphate <=> Diphosphate + Presqualene diphosphate (R00702, EC 2.5.1.96). Catalysed by 4,4'-diapophytoene synthase: DYST_00504.
* 2-Hydroxymuconate semialdehyde <=> 2-Hydroxymuconate. 2-Hydroxymuconate semialdehyde + NAD+ + H2O <=> 2-Hydroxymuconate + NADH + H+ (R02762, EC 1.2.1.85). Catalysed by aminomuconate-semialdehyde/2-hydroxymuconate-6-semialdehyde dehydrogenase: DYST_01720.
* 2-Hydroxy-5-methyl-cis,cis-muconic semialdehyde <=> 2-Hydroxy-5-methyl-cis,cis-muconate. 2-Hydroxy-5-methyl-cis,cis-muconic semialdehyde + NAD+ + H2O <=> 2-Hydroxy-5-methyl-cis,cis-muconate + NADH + H+ (R05353, EC 1.2.1.85). Catalysed by aminomuconate-semialdehyde/2-hydroxymuconate-6-semialdehyde dehydrogenase: DYST_01720.
* 3-Oxo-OPC8-CoA <=> OPC6-CoA. OPC6-CoA + Acetyl-CoA <=> CoA + 3-Oxo-OPC8-CoA (R07891, EC 2.3.1.16). Catalysed by acetyl-CoA acyltransferase: DYST_00438.
* 3-Oxo-OPC6-CoA <=> OPC4-CoA. OPC4-CoA + Acetyl-CoA <=> CoA + 3-Oxo-OPC6-CoA (R07895, EC 2.3.1.16). Catalysed by acetyl-CoA acyltransferase: DYST_00438.
* 3-Oxo-OPC4-CoA <=> (+)-7-Isojasmonic acid CoA. (+)-7-Isojasmonic acid CoA + Acetyl-CoA <=> CoA + 3-Oxo-OPC4-CoA (R07899, EC 2.3.1.16). Catalysed by acetyl-CoA acyltransferase: DYST_00438.
* Acetoacetyl-CoA <=> (R)-3-Hydroxybutanoyl-CoA. (R)-3-Hydroxybutanoyl-CoA + NADP+ <=> Acetoacetyl-CoA + NADPH + H+ (R01977, EC 1.1.1.36). Catalysed by acetoacetyl-CoA reductase: DYST_04572, DYST_04846.
* 2-Oxoglutarate <=> L-Glutamate. L-Glutamate + NADP+ + H2O <=> 2-Oxoglutarate + Ammonia + NADPH + H+ (R00248, EC 1.4.1.13). Catalysed by glutamate synthase (NADPH) large chain: DYST_02547; glutamate synthase (NADPH) small chain: DYST_02546.
* D-Erythrose 4-phosphate + Glycerone phosphate <=> Sedoheptulose 1,7-bisphosphate. Sedoheptulose 1,7-bisphosphate <=> Glycerone phosphate + D-Erythrose 4-phosphate (R01829, EC 4.1.2.13). Catalysed by fructose-bisphosphate aldolase, class I: DYST_02156; fructose-bisphosphate aldolase, class I: DYST_01629.
* Cobyrinate <=> Cob(II)yrinate a,c diamide. Cobyrinate + 2 L-Glutamine + 2 ATP + 2 H2O <=> Cob(II)yrinate a,c diamide + 2 L-Glutamate + 2 ADP + 2 Orthophosphate (R05815, EC 6.3.5.11). Catalysed by cobyrinic acid a,c-diamide synthase: DYST_04007.
* Geranylgeranyl diphosphate <=> Prephytoene diphosphate. 2 Geranylgeranyl diphosphate <=> Diphosphate + Prephytoene diphosphate (R02065, EC 2.5.1.32). Catalysed by 15-cis-phytoene synthase: DYST_01691.
* Prephytoene diphosphate <=> 15-cis-Phytoene. Prephytoene diphosphate <=> Diphosphate + 15-cis-Phytoene (R04218, EC 2.5.1.32). Catalysed by 15-cis-phytoene synthase: DYST_01691.
* 5-Aminopentanoate <=> 5-Oxopentanoate. 5-Aminopentanoate + 2-Oxoglutarate <=> 5-Oxopentanoate + L-Glutamate (R02274, EC 2.6.1.48). Catalysed by 4-aminobutyrate aminotransferase / (S)-3-amino-2-methylpropionate transaminase / 5-aminovalerate transaminase: DYST_01819.
* Glutaryl-CoA <=> Crotonoyl-CoA. Glutaryl-CoA + Electron-transferring flavoprotein <=> Crotonoyl-CoA + Reduced electron-transferring flavoprotein + CO2 (R02488, EC 1.3.8.6). Catalysed by glutaryl-CoA dehydrogenase: DYST_01451.
* 1,4-Dihydroxy-2-naphthoyl-CoA <=> 1,4-Dihydroxy-2-naphthoate. 1,4-Dihydroxy-2-naphthoyl-CoA + H2O <=> 1,4-Dihydroxy-2-naphthoate + CoA (R07262, EC 3.1.2.28). Catalysed by 1,4-dihydroxy-2-naphthoyl-CoA hydrolase: DYST_02512.
* L-Lysine <=> D-Lysine (R00460, EC 5.1.1.10). Catalysed by amino-acid racemase: DYST_01794.
* L-2-Aminoadipate 6-semialdehyde <=> L-2-Aminoadipate (R13037). Catalysed by L-aminoadipate-semialdehyde dehydrogenase: DYST_04799.
* Hydrogenobyrinate <=> Hydrogenobyrinate a,c diamide. Hydrogenobyrinate + 2 L-Glutamine + 2 ATP + 2 H2O <=> Hydrogenobyrinate a,c diamide + 2 Orthophosphate + 2 L-Glutamate + 2 ADP (R05224, EC 6.3.5.9). Catalysed by cobyrinic acid a,c-diamide synthase: DYST_04007.
* Hydroxypyruvate <=> D-Glycerate. D-Glycerate + NAD+ <=> Hydroxypyruvate + NADH + H+ (R01388, EC 1.1.1.81). Catalysed by glyoxylate/hydroxypyruvate/2-ketogluconate reductase: DYST_01214.
* 2-Phosphoglycolate <=> Glycolate. 2-Phosphoglycolate + H2O <=> Glycolate + Orthophosphate (R01334, EC 3.1.3.18). Catalysed by phosphoglycolate phosphatase: DYST_02152.
* Glycolate + Oxygen <=> Glyoxylate + Hydrogen peroxide (R00475, EC 1.1.3.15). Catalysed by glycolate dehydrogenase iron-sulfur subunit: DYST_03684.
* Hydroxypyruvate <=> D-Glycerate. D-Glycerate + NADP+ <=> Hydroxypyruvate + NADPH + H+ (R01392, EC 1.1.1.79, 1.1.1.81). Catalysed by glyoxylate/hydroxypyruvate/2-ketogluconate reductase: DYST_01214.
* D-Glycerate <=> 3-Phospho-D-glycerate. ATP + D-Glycerate <=> ADP + 3-Phospho-D-glycerate (R01514, EC 2.7.1.31). Catalysed by D-glycerate 3-kinase: DYST_04277.
* D-Ribulose 1-phosphate <=> Glycerone phosphate. D-Ribulose 1-phosphate <=> Glycerone phosphate + Glycolaldehyde (R12696, EC 4.1.2.17). Catalysed by L-fuculose-phosphate aldolase: DYST_02459.
* Demethylmenaquinol <=> Menaquinol. Demethylmenaquinol + S-Adenosyl-L-methionine <=> Menaquinol + S-Adenosyl-L-homocysteine (R09736, EC 2.1.1.163). Catalysed by demethylmenaquinone methyltransferase / 2-methoxy-6-polyprenyl-1,4-benzoquinol methylase: DYST_02822.
* D-Xylulose <=> D-Xylulose 5-phosphate. ATP + D-Xylulose <=> ADP + D-Xylulose 5-phosphate (R01639, EC 2.7.1.17). Catalysed by xylulokinase: DYST_00359.
* trans-Cinnamate <=> cis-3-(3-Carboxyethenyl)-3,5-cyclohexadiene-1,2-diol. trans-Cinnamate + Oxygen + NADH + H+ <=> cis-3-(3-Carboxyethenyl)-3,5-cyclohexadiene-1,2-diol + NAD+ (R06783, EC 1.14.12.19). Catalysed by 3-phenylpropionate/trans-cinnamate dioxygenase ferredoxin component: DYST_01827.
* 5-Carboxy-2-pentenoyl-CoA <=> (3S)-3-Hydroxyadipyl-CoA. 5-Carboxy-2-pentenoyl-CoA + H2O <=> (3S)-3-Hydroxyadipyl-CoA (R06942, EC 4.2.1.17). Catalysed by 3-hydroxyacyl-CoA dehydrogenase / enoyl-CoA hydratase / 3-hydroxybutyryl-CoA epimerase: DYST_00877.
* (3S)-3-Hydroxyadipyl-CoA <=> 3-Oxoadipyl-CoA. (3S)-3-Hydroxyadipyl-CoA + NAD+ <=> 3-Oxoadipyl-CoA + NADH + H+ (R06941, EC 1.1.1.35). Catalysed by 3-hydroxyacyl-CoA dehydrogenase / enoyl-CoA hydratase / 3-hydroxybutyryl-CoA epimerase: DYST_00877.
* 3-Oxoadipyl-CoA <=> Succinyl-CoA. Succinyl-CoA + Acetyl-CoA <=> CoA + 3-Oxoadipyl-CoA (R00829, EC 2.3.1.16). Catalysed by acetyl-CoA acyltransferase: DYST_00438.
* Coproporphyrin III <=> Fe-coproporphyrin III. Fe-coproporphyrin III + 2 H+ <=> Coproporphyrin III + Fe2+ (R11329, EC 4.99.1.9). Catalysed by protoporphyrin/coproporphyrin ferrochelatase: DYST_02556.
* Oxaloacetate <=> L-Aspartate. L-Aspartate + 2-Oxoglutarate <=> Oxaloacetate + L-Glutamate (R00355, EC 2.6.1.1). Catalysed by aspartate aminotransferase: DYST_01341.
* Pyruvate <=> L-Alanine. L-Alanine + 2-Oxoglutarate <=> Pyruvate + L-Glutamate (R00258, EC 2.6.1.2). Catalysed by alanine-synthesizing transaminase: DYST_03582.
* Anthraniloyl-CoA <=> 2-Methylquinolin-4-ol. Anthraniloyl-CoA + 2 Malonyl-CoA <=> 2-Methylquinolin-4-ol + 3 CO2 + 3 CoA (R12049, EC 2.3.1.-). Catalysed by acyl carrier protein: DYST_03259, DYST_04505, DYST_04897.
* Indoleglycerol phosphate <=> Indole. Indoleglycerol phosphate <=> Indole + D-Glyceraldehyde 3-phosphate (R02340, EC 4.2.1.20). Catalysed by tryptophan synthase alpha chain: DYST_01205; tryptophan synthase beta chain: DYST_01206.
* Acetate <=> Acetyl-CoA. ATP + Acetate + CoA <=> AMP + Diphosphate + Acetyl-CoA (R00235, EC 6.2.1.1). Catalysed by acetyl-CoA synthetase: DYST_03077.
* 5,10-Methylenetetrahydrofolate <=> 5-Methyltetrahydrofolate. 5-Methyltetrahydrofolate + NAD+ <=> 5,10-Methylenetetrahydrofolate + NADH + H+ (R07168, EC 1.5.1.54). Catalysed by methylenetetrahydrofolate reductase (NADH): DYST_03829.
* Thiamin monophosphate <=> Thiamine. Thiamin monophosphate + H2O <=> Thiamine + Orthophosphate (R02135, EC 3.1.3.1, 3.1.3.100). Catalysed by alkaline phosphatase: DYST_02727; ribosome biogenesis GTPase / thiamine phosphate phosphatase: DYST_02325, DYST_03583.
* 2-trans,6-trans-Farnesal <=> Farnesoic acid. 2-trans,6-trans-Farnesal + NAD+ + H2O <=> Farnesoic acid + NADH + H+ (R08146, EC 1.2.1.3). Catalysed by aldehyde dehydrogenase (NAD+): DYST_00669, DYST_01095.
* Starch <=> Maltodextrin. Starch + n H2O <=> (n+1) Maltodextrin (R11261, EC 3.2.1.68). Catalysed by isoamylase: DYST_01421.
* L-Threonine <=> 2-Oxobutanoate. L-Threonine <=> 2-Oxobutanoate + Ammonia (R00996, EC 4.3.1.19). Catalysed by threonine dehydratase: DYST_02899, DYST_02940.
* (Gal)1 (GlcNAc)2 (S)1 <=> (Gal)1 (GlcNAc)1 (S)1. G13074 + H2O <=> G01391 + N-Acetyl-D-glucosamine (R07809, EC 3.2.1.52). Catalysed by hexosaminidase: DYST_00560, DYST_02840.
* (Gal)1 (GlcNAc)2 (S)2 <=> (Gal)1 (GlcNAc)1 (S)1. G13073 + H2O <=> G01391 + N-Acetyl-D-glucosamine 6-sulfate (R07810, EC 3.2.1.52). Catalysed by hexosaminidase: DYST_00560, DYST_02840.
* L-Cystathionine <=> L-Cysteine. L-Cystathionine + H2O <=> L-Cysteine + Ammonia + 2-Oxobutanoate (R01001, EC 4.4.1.1). Catalysed by cystathionine gamma-lyase: DYST_02137.
* L-Tryptophan <=> 7-Chloro-L-tryptophan. L-Tryptophan + FADH2 + Cl- + Oxygen + H+ <=> 7-Chloro-L-tryptophan + FAD + 2 H2O (R09570, EC 1.14.19.9). Catalysed by tryptophan 7-halogenase: DYST_03403.
* 7,8-Dihydroneopterin 3'-triphosphate <=> 6-Pyruvoyltetrahydropterin. 7,8-Dihydroneopterin 3'-triphosphate <=> 6-Pyruvoyltetrahydropterin + Triphosphate (R04286, EC 4.2.3.12). Catalysed by 6-pyruvoyltetrahydropterin/6-carboxytetrahydropterin synthase: DYST_03244.
* Ammonia <=> L-Glutamine. ATP + L-Glutamate + Ammonia <=> ADP + Orthophosphate + L-Glutamine (R00253, EC 6.3.1.2). Catalysed by glutamine synthetase: DYST_03025.
* (2R)-3-Sulfolactate <=> 3-Sulfopyruvate. (2R)-3-Sulfolactate + NAD+ <=> 3-Sulfopyruvate + NADH + H+ (R07136, EC 1.1.1.37). Catalysed by malate dehydrogenase: DYST_01340.
* N-Acetylornithine <=> L-Ornithine. N-Acetylornithine + H2O <=> Acetate + L-Ornithine (R00669, EC 3.5.1.16). Catalysed by acetylornithine deacetylase: DYST_01677.
* L-Arginine <=> L-Ornithine + Urea. L-Arginine + H2O <=> L-Ornithine + Urea (R00551, EC 3.5.3.1). Catalysed by arginase: DYST_02184, DYST_02652.
* Nitrate <=> Nitrite. Nitrite + Acceptor + H2O <=> Nitrate + Reduced acceptor (R00798, EC 1.7.99.-). Catalysed by nitrate reductase (cytochrome): DYST_01286.
* Nitrate <=> Nitrite. 2 Ferrocytochrome + Nitrate <=> 2 Ferricytochrome + Nitrite + H2O (R03071, EC 1.9.6.1). Catalysed by nitrate reductase (cytochrome): DYST_01286.
* GTP <=> (8S)-3',8-Cyclo-7,8-dihydroguanosine 5'-triphosphate. GTP + S-Adenosyl-L-methionine + Reduced acceptor <=> (8S)-3',8-Cyclo-7,8-dihydroguanosine 5'-triphosphate + 5'-Deoxyadenosine + L-Methionine + Acceptor (R09394, EC 4.1.99.22). Catalysed by GTP 3',8-cyclase: DYST_01275.
* (8S)-3',8-Cyclo-7,8-dihydroguanosine 5'-triphosphate <=> Precursor Z. (8S)-3',8-Cyclo-7,8-dihydroguanosine 5'-triphosphate + H2O <=> Precursor Z + Diphosphate (R11372, EC 4.6.1.17). Catalysed by cyclic pyranopterin monophosphate synthase: DYST_01274.
* Adenylated molybdopterin <=> Molybdoenzyme molybdenum cofactor. Adenylated molybdopterin + Molybdate <=> Molybdoenzyme molybdenum cofactor + AMP + H2O (R09735, EC 2.10.1.1). Catalysed by molybdopterin molybdotransferase: DYST_01276, DYST_01281.
* L-Serine <=> Pyruvate. L-Serine <=> Pyruvate + Ammonia (R00220, EC 4.3.1.17, 4.3.1.19). Catalysed by L-serine dehydratase: DYST_02069; threonine dehydratase: DYST_02899, DYST_02940.
* 3-Aminopropanal <=> beta-Alanine. 3-Aminopropanal + NAD+ + H2O <=> beta-Alanine + NADH + H+ (R00904, EC 1.2.1.3). Catalysed by aldehyde dehydrogenase (NAD+): DYST_00669, DYST_01095.
* 8-Amino-7-(carboxyamino)nonanoate <=> Dethiobiotin. 8-Amino-7-(carboxyamino)nonanoate + ATP <=> Dethiobiotin + ADP + Orthophosphate (R12934, EC 6.3.3.3). Catalysed by dethiobiotin synthetase: DYST_03503.
* CDP-4-dehydro-6-deoxy-D-glucose <=> CDP-4-dehydro-3,6-dideoxy-D-glucose. CDP-4-dehydro-3,6-dideoxy-D-glucose + NAD+ + H2O <=> CDP-4-dehydro-6-deoxy-D-glucose + NADH + H+ (R03391, EC 1.17.1.1). Catalysed by CDP-4-dehydro-6-deoxyglucose reductase, E3: DYST_02511.
* CDP-4-dehydro-6-deoxy-D-glucose <=> CDP-4-dehydro-3,6-dideoxy-D-glucose. CDP-4-dehydro-3,6-dideoxy-D-glucose + NADP+ + H2O <=> CDP-4-dehydro-6-deoxy-D-glucose + NADPH + H+ (R03392, EC 1.17.1.1). Catalysed by CDP-4-dehydro-6-deoxyglucose reductase, E3: DYST_02511.
* L-Histidine <=> Hercynine. L-Histidine + 3 S-Adenosyl-L-methionine + H+ <=> Hercynine + 3 S-Adenosyl-L-homocysteine (R01169, EC 2.1.1.44). Catalysed by L-histidine Nalpha-methyltransferase: DYST_04784.
* 1D-myo-Inositol 3-phosphate <=> myo-Inositol. 1D-myo-Inositol 3-phosphate + H2O <=> myo-Inositol + Orthophosphate (R01187, EC 3.1.3.25). Catalysed by myo-inositol-1(or 4)-monophosphatase: DYST_04146.
* L-Arginine <=> Agmatine. L-Arginine <=> Agmatine + CO2 (R00566, EC 4.1.1.19). Catalysed by arginine decarboxylase: DYST_02782; arginine decarboxylase: DYST_02990.
* N4-Acetylaminobutanal <=> 4-Acetamidobutanoate. N4-Acetylaminobutanal + NAD+ + H2O <=> 4-Acetamidobutanoate + NADH + H+ (R05050, EC 1.2.1.3). Catalysed by aldehyde dehydrogenase (NAD+): DYST_00669, DYST_01095.
* gamma-L-Glutamylputrescine <=> gamma-Glutamyl-gamma-aminobutyraldehyde. gamma-L-Glutamylputrescine + H2O + Oxygen <=> gamma-Glutamyl-gamma-aminobutyraldehyde + Ammonia + Hydrogen peroxide (R07415, EC 1.4.3.-). Catalysed by gamma-glutamylputrescine oxidase: DYST_00124.
* (S)-Malate <=> Pyruvate + CO2. (S)-Malate + NADP+ <=> Pyruvate + CO2 + NADPH + H+ (R00216, EC 1.1.1.40). Catalysed by malate dehydrogenase (oxaloacetate-decarboxylating)(NADP+): DYST_03586.
* sn-Glycerol 3-phosphate <=> 1-Acyl-sn-glycerol 3-phosphate. sn-Glycerol 3-phosphate + Acyl-CoA <=> 1-Acyl-sn-glycerol 3-phosphate + CoA (R00851, EC 2.3.1.15). Catalysed by glycerol-3-phosphate O-acyltransferase: DYST_02820.
* (S)-1-Pyrroline-5-carboxylate <=> L-Proline. L-Proline + NAD+ <=> (S)-1-Pyrroline-5-carboxylate + NADH + H+ (R01248, EC 1.5.1.2). Catalysed by pyrroline-5-carboxylate reductase: DYST_02049.
* 3-(Methylthio)propanoyl-CoA <=> 3-(Methylthio)acryloyl-CoA. 3-(Methylthio)propanoyl-CoA + Acceptor <=> 3-(Methylthio)acryloyl-CoA + Reduced acceptor (R11130, EC 1.3.99.41). Catalysed by 3-(methylsulfanyl)propanoyl-CoA dehydrogenase: DYST_04068.
* 4-Aminobutanoate <=> Succinate semialdehyde. 4-Aminobutanoate + 2-Oxoglutarate <=> Succinate semialdehyde + L-Glutamate (R01648, EC 2.6.1.19). Catalysed by 4-aminobutyrate aminotransferase / (S)-3-amino-2-methylpropionate transaminase / 5-aminovalerate transaminase: DYST_01819.
* Prephenate <=> L-Arogenate. Oxaloacetate + L-Arogenate <=> L-Aspartate + Prephenate (R01731, EC 2.6.1.57). Catalysed by aromatic-amino-acid transaminase: DYST_03306.
* L-Ornithine <=> D-Ornithine (R00672, EC 5.1.1.10). Catalysed by amino-acid racemase: DYST_01794.
* L-Arogenate <=> L-Phenylalanine. L-Arogenate <=> L-Phenylalanine + H2O + CO2 (R00691, EC 4.2.1.51). Catalysed by chorismate mutase / prephenate dehydratase: DYST_00421.
* UDP-glucuronate <=> UDP-D-xylose. UDP-glucuronate <=> UDP-D-xylose + CO2 (R01384, EC 4.1.1.35). Catalysed by UDP-glucuronate decarboxylase: DYST_02122.
* O-Acetyl-L-serine + Hydrogen sulfide <=> L-Cysteine. O-Acetyl-L-serine + Hydrogen sulfide <=> L-Cysteine + Acetate (R00897, EC 2.5.1.47). Catalysed by cysteine synthase: DYST_00034, DYST_01044.
* N-Acylsphingosine <=> Glucosylceramide. UDP-glucose + N-Acylsphingosine <=> UDP + Glucosylceramide (R01497, EC 2.4.1.80). Catalysed by ceramide glucosyltransferase: DYST_00510.
* D-Glucose 1-phosphate <=> D-Glucose 6-phosphate (R08639, EC 5.4.2.2). Catalysed by phosphoglucomutase: DYST_00302, DYST_00762; phosphomannomutase / phosphoglucomutase: DYST_02121, DYST_02974.
* D-Arginine <=> 5-Guanidino-2-oxopentanoate. D-Arginine + Acceptor + H2O <=> 5-Guanidino-2-oxopentanoate + Ammonia + Reduced acceptor (R11018, EC 1.4.99.6). Catalysed by D-arginine dehydrogenase: DYST_03675.
* Hexadecanoic acid <=> Palmitoyl-CoA. ATP + Hexadecanoic acid + CoA <=> AMP + Palmitoyl-CoA + Diphosphate (R01280, EC 6.2.1.3). Catalysed by long-chain-fatty-acid---CoA ligase: DYST_00259.
* Ubiquinone + NADH + H+ => Ubiquinol + NAD+. Ubiquinone + NADH + H+ + 4 H+ <=> Ubiquinol + NAD+ + 4 H+ (R11945, EC 7.1.1.2). Catalysed by NADH-quinone oxidoreductase subunit A: DYST_04907; NADH-quinone oxidoreductase subunit B: DYST_04908; NADH-quinone oxidoreductase subunit C: DYST_04909; NADH-quinone oxidoreductase subunit D: DYST_04910; NADH-quinone oxidoreductase subunit E: DYST_04911; NADH-quinone oxidoreductase subunit F: DYST_04912; NADH-quinone oxidoreductase subunit G: DYST_04913; NADH-quinone oxidoreductase subunit H: DYST_04914; NADH-quinone oxidoreductase subunit I: DYST_04915; NADH-quinone oxidoreductase subunit J: DYST_04916; NADH-quinone oxidoreductase subunit K: DYST_04917; NADH-quinone oxidoreductase subunit L: DYST_04918; NADH-quinone oxidoreductase subunit M: DYST_04919; NADH-quinone oxidoreductase subunit N: DYST_04920.
* D-Ribose 5-phosphate <=> 5-Phospho-alpha-D-ribose 1-diphosphate. ATP + D-Ribose 5-phosphate <=> AMP + 5-Phospho-alpha-D-ribose 1-diphosphate (R01049, EC 2.7.6.1). Catalysed by ribose-phosphate pyrophosphokinase: DYST_04396.
* 2-Oxoadipate <=> Glutaryl-CoA. 2-Oxoadipate + CoA + NAD+ <=> Glutaryl-CoA + CO2 + NADH + H+ (R01933, EC 1.2.1.-). Catalysed by dihydrolipoyl dehydrogenase: DYST_00022, DYST_03635; 2-oxoglutarate dehydrogenase E2 component (dihydrolipoamide succinyltransferase): DYST_00023.
* Presqualene diphosphate <=> 4,4'-Diapophytoene. Presqualene diphosphate <=> 4,4'-Diapophytoene + Diphosphate (R09793, EC 2.5.1.96). Catalysed by 4,4'-diapophytoene synthase: DYST_00504.
* Malonyl-[acyl-carrier protein] + Hexadecanoyl-[acp] <=> 3-Oxostearoyl-[acp]. Hexadecanoyl-[acp] + Malonyl-[acyl-carrier protein] <=> 3-Oxostearoyl-[acp] + Acyl-carrier protein + CO2 (R07762, EC 2.3.1.179, 2.3.1.41). Catalysed by 3-oxoacyl-[acyl-carrier-protein] synthase I: DYST_03270; 3-oxoacyl-[acyl-carrier-protein] synthase II: DYST_04898.
* 3-Oxostearoyl-[acp] <=> (3R)-3-Hydroxyoctadecanoyl-[acyl-carrier protein]. 3-Oxostearoyl-[acp] + NADPH + H+ <=> (3R)-3-Hydroxyoctadecanoyl-[acyl-carrier protein] + NADP+ (R07763, EC 1.1.1.100). Catalysed by 3-oxoacyl-[acyl-carrier protein] reductase: DYST_01086, DYST_01719, DYST_02978, DYST_03267, DYST_04121, DYST_04896.
* (3R)-3-Hydroxyoctadecanoyl-[acyl-carrier protein] <=> (2E)-Octadecenoyl-[acp]. (3R)-3-Hydroxyoctadecanoyl-[acyl-carrier protein] <=> (2E)-Octadecenoyl-[acp] + H2O (R07764, EC 2.3.1.-, 4.2.1.-). Catalysed by 3-hydroxyacyl-[acyl-carrier-protein] dehydratase: DYST_03261, DYST_04479.
* Retinol <=> Retinal. Retinol + NAD+ <=> Retinal + NADH + H+ (R02124, EC 1.1.1.1). Catalysed by S-(hydroxymethyl)glutathione dehydrogenase / alcohol dehydrogenase: DYST_01403; alcohol dehydrogenase, propanol-preferring: DYST_04774.

The pathway described above: Metabolic pathways - Dyella terrae
KEGG pathway dta01100
